1170318.3 (emmamglass/PATHGENN): Reactions with no subsystem
Organism: Cutibacterium avidum 44067
98 reactions and 95 genes.
The model names genes by KEGG entries, such as pra:PALO_06090. These are probably homologs, not this organism's own genes.

reaction | equation | compartment | EC | gene rule | PMID
Cyanoglycoside glucohydrolase | Cyanoglycoside + H2O <=> Cyanohydrin + D-Glucose | cytosol | 3.2.1.21 | pra:PALO_06090 or noa:BKM31_32915 or now:GBF35_11770 | -
B-Galactosidase | D-Glucose + Galactose => LACT + H2O | cytosol | 3.2.1.108, 3.2.1.23 | ttm:Tthe_1930 or pra:PALO_02445 | -
Atp:L-Selenomethione S-Adenosyltransferase | Selenomethionine + H2O + ATP <=> Se-Adenosylselenomethionine + Phosphate + PPi + H+ | cytosol | 2.5.1.6 | pra:PALO_04995 or pra:PALO_05540 or pra:PALO_03760 | -
ATP:adenylylsulfate 3'-phosphotransferase | Adenylylselenate + ATP <=> 3'-Phosphoadenylylselenate + ADP + H+ | cytosol | 2.7.1.25 | aol:S58_11700 or rop:ROP_09870 or dvn:HQ394_03370 or brk:CWS35_01960 or nio:NITINOP_1277 | -
(S)-2-Acetolactate pyruvate-lyase (carboxylating) | 2-Hydroxyethyl-ThPP + Pyruvate <=> TPP + (2S)-2-hydroxy-2-methyl-3-oxobutanoate | cytosol | 2.2.1.6 | pra:PALO_04210 or pra:PALO_04205 | -
(S)-2-Aceto-2-hydroxybutanoate pyruvate-lyase (carboxylating) | 2-Oxobutyrate + 2-Hydroxyethyl-ThPP <=> 2-Aceto-2-hydroxybutanoate + TPP | cytosol | 2.2.1.6 | pra:PALO_04210 or pra:PALO_04205 | -
2-Acetolactate pyruvate-lyase (carboxylating) | Pyruvate + 2-Hydroxyethyl-ThPP <=> TPP + ALCTT | cytosol | 2.2.1.6 | pra:PALO_04210 or pra:PALO_04205 | -
3'(2'),5'-BISPHOSPHATE-NUCLEOTIDASE-RXN | Adenosine 3-5-bisphosphate + H2O => Phosphate + AMP | cytosol | 3.1.3.7 | pra:PALO_04445 or pri:PRIO_2916 or dal:Dalk_2742 or kst:KSMBR1_2007 | -
Nicotinate Nucleotide Pyrophosphate Phosphoribosyltransferase Carboxylating | 5 PRPP + 3 Quinolinate + H+ => 13 CO + 6 PPi + 3 Nicotinate ribonucleotide | cytosol | - | pra:PALO_06305 | -
Dihydrolipoamide Dehydrogenase | NAD + Dihydrolipoamide <=> Lipoamide + NADH + H+ | cytosol | 1.8.1.4 | dru:Desru_3401 or mac:MA_1652 or pra:PALO_04850 | -
PYRUVATEDECARB-RXN | Pyruvate + H+ + Lipoamide => CO2 + S-Acetyldihydrolipoamide | cytosol | 1.2.4.1 | pra:PALO_00605 or pra:PALO_00610 or pra:PALO_06100 | -
3-Methyl-2-Oxobutanoate:Lipoamide Oxidoreductase(Decarboxylating And Acceptor-2-Methylpropanoylating) | H+ + 3-Methyl-2-oxobutanoate + Lipoamide => S-(2-Methylpropionyl)-dihydrolipoamide + CO2 | cytosol | 1.2.4.4 | sta:STHERM_c19760 | -
2-oxoisovalerate dehydrogenase, putative / 3-methyl-2-oxobutanoate dehydrogenase, putative / branched-chain alpha-keto acid dehydrogenase E1 alpha subunit, putative | 2-Oxo-3-methylvalerate + H+ + Lipoamide <=> S-(2-Methylbutanoyl)-dihydrolipoamide + CO2 | cytosol | 1.2.4.4 | sta:STHERM_c19760 | -
N-Acetylmuramoyl-Ala amidohydrolase | N-Acetylmuramoyl-Ala + H2O <=> N-Acetyl-D-muramoate + L-Alanine | cytosol | 3.5.1.28 | sld:T261_1060 or bmq:BMQ_3037 or micg:GJV80_20440 or cbol:CGC65_22710 or pra:PALO_09310 or bmyo:BG05_815 | -
Protein biosynthesis | 0.5 L-Alanine + 0.25 L-Arginine + 0.5 L-Asparagine + 0.5 L-Aspartate + 0.05 L-Cysteine + 0.25 L-Glutamine + 0.5 L-Glutamate + 0.5 Glycine + 0.05 L-Histidine + 0.5 L-Isoleucine + 0.5 L-Leucine + 0.5 L-Lysine + 0.25 L-Methionine + 0.5 L-Phenylalanine + 0.25 L-Proline + 0.5 L-Serine + 0.5 L-Threonine + 0.05 L-Tryptophan + 0.25 L-Tyrosine + 0.5 L-Valine + H2O + 20 ATP => Protein biosynthesis + 20 ADP + 20 Phosphate | cytosol | - | - | -
Biomass Reaction | 0.4 Protein biosynthesis + 0.15 RNA transcription + 0.05 DNA replication + 0.05 Lipid + 0.2 Cell Wall polymer + 0.2 Cofactor Pool + 20 H2O + 20 ATP => Biomass + 20 ADP + 20 Phosphate | cytosol | - | - | -
4-(phosphonooxy)threonine:NAD oxidoreductase | NAD + 4-(Phosphonooxy)-threonine => NADH + CO2 + 3-Amino-2-oxopropyl phosphate | cytosol | 1.1.1.262 | rhj:HZY79_12550 | -
(FeFe)-hydrogenase | 2 Reducedferredoxin + 2 H+ <=> 2 Oxidizedferredoxin + H2 | cytosol | 1.12.7.2, 1.12.99.- | hut:Huta_2228 or vai:BU251_04515 or thg:TCELL_1277 or tye:THEYE_A0988 or barc:AOA65_1904 | -
2-oxoglutarate synthase | CO2 + H+ + Succinyl-CoA + Reducedferredoxin <=> CoA + 2-Oxoglutarate + Oxidizedferredoxin | cytosol | 1.2.7.3 | pra:PALO_01465 or pra:PALO_01470 | -
RXN-11289 | Isopentenyldiphosphate + DMAPP + H2 <=> neryl diphosphate + PPi + 4 H+ | cytosol | - | - | -
RXN-11280 | neryl diphosphate + 3 H+ <=> neryl cation + PPi | cytosol | - | - | -
RXN-11281 | neryl cation <=> alpha-terpinyl cation + H2 | cytosol | - | - | -
rxn41598_c | 40 H2O + 40 ATP + N2 + 12 Reduced-ferredoxins <=> 40 ADP + 40 Phosphate + 2 NH3 + 26 H+ + 3 H2 + 12 Oxidized-ferredoxins | cytosol | 1.18.6.2 | - | -
rxn41785_c | NAD + 2 Formate + 2 Oxidized-ferredoxins <=> NADH + 2 CO2 + H+ + 2 Reduced-ferredoxins | cytosol | 1.17.1.11 | - | -
RXN-11287 | alpha-terpinyl cation <=> (-)-beta-Phellandrene + H+ | cytosol | - | - | -
NADH:(quinone-acceptor) oxidoreductase | Vitamin K + NADH + H+ <=> Reduced Vitamin K + NAD | cytosol | 1.6.5.2 | dat:HRM2_16600 or fki:FK004_05220 | -
CTP:tRNA cytidylyltransferase | CTP + tRNA with a 3' cytidine <=> tRNA with a 3' CC + PPi + H+ | cytosol | 2.7.7.72 | gfo:GFO_2283 | -
ATP:tRNA adenylyltransferase | tRNA with a 3' CC + ATP <=> tRNA with a 3' CCA end + PPi + H+ | cytosol | 2.7.7.72 | gfo:GFO_2283 | -
Plastoquinol:oxidized-plastocyanin oxidoreductase | Plastoquinol-9 + 2 Oxidized plastocyanin <=> Plastoquinone A + 2 Reduced plastocyanin + 2 H+ | cytosol | 1.10.9.1 | nsr:NS506_02730 or theu:HPC62_06390 | -
Plastoquinol:oxidized-plastocyanin oxidoreductase | Plastoquinol-1 + 2 Oxidized plastocyanin <=> Plastoquinone-1 + 2 H+ + 2 Reduced plastocyanin | cytosol | 1.10.9.1 | nsr:NS506_02730 or theu:HPC62_06390 | -
Aconitate Hydratase, Glyoxysome | Citrate <=> Isocitrate | cytosol | 4.2.1.3 | pra:PALO_05685 | -
Pled | 2 GTP <=> cdiGMP + 2 PPi + 2 H+ | cytosol | 2.7.7.65 | pcay:FRD00_14370 or rpc:RPC_3308 or mbu:Mbur_1899 or wsu:WS0344 or gba:J421_2715 or din:Selin_2550 or scl:sce1764 or aua:M673_11680 | -
Cytochrome C Oxidase | O2 + 4 H+ + 4 Cytochrome c2+ <=> 2 H2O + 4 Cytochrome c3+ | cytosol | 1.7.2.1, 1.9.3.1 | pad:TIIST44_10950 or pra:PALO_07300 or cqf:GBG65_17490 or hhy:Halhy_4875 or pra:PALO_07260 | -
Purine-Nucleoside:Phosphate Ribosyltransferase | Purine + Ribose 1-phosphate => Nebularine + Phosphate | cytosol | 2.4.2.1 | pra:PALO_02355 | -
Alpha-Amylase, Amy3, Putative / 1,4-Alpha-D-Glucan Glucanohydrolase, Putative | Starch <=> Dextrin | cytosol | 3.2.1.1 | lah:LA20533_00425 or pra:PALO_05370 | -
Udp Glucose Nad 6 Oxidoreductase | H2O + NAD + UDP-glucose => NADH + 4 H+ + UDPglucuronate | cytosol | - | pra:PALO_07775 | -
Methanol Hydrogen Peroxide Oxidoreductase | Methanol + H2O2 => Formaldehyde + 2 H2O | cytosol | 1.11.1.21, 1.11.1.6, 1.11.1.7 | pra:PALO_10120 | -
Monocarboxylic acid amide amidohydrolase | Monocarboxylic acid amide + H2O <=> NH3 + Carboxylic acid | cytosol | 3.5.1.4 | lagg:B0E33_10030 or bsed:DN745_04490 | -
tRNA-guanine:queuine tRNA-ribosyltransferase | Base Q + tRNA guanine <=> tRNA queuine + Guanine | cytosol | 2.4.2.29 | pra:PALO_06430 | -
Fructokinase | ATP + D-Fructose <=> ADP + H+ + D-fructose-6-phosphate | cytosol | 2.7.1.1, 2.7.1.4 | pra:PALO_10975 | -
rxn03282 | 5beta-Cholestane-3alpha,7alpha,26-triol + NAD <=> 3alpha,7alpha-Dihydroxy-5beta-cholestan-26-al + NADH + H+ | cytosol | 1.1.1.1 | wei:EQG49_11970 or reh:H16_B1699 | -
4,4'-Diapophytoene:Fad Oxidoreductase | (4E,6E,8E,10E,12E,14E,16E,18E,20E)-2,6,10,15,19,23-hexamethyltetracosa-2,4,6,8,10,12,14,16,18,20,22-undecaene + 4 FADH2 => 4 FAD + Dehydrosqualene | cytosol | 1.3.8.2 | mgg:MPLG2_2121 | -
glutathione-disulfide reductase | NADH + H+ + Oxidized glutathione <=> NAD + 2 GSH | cytosol | 1.8.1.7 | llm:llmg_2331 | -
1.3.1.10-RXN | Acyl-[acyl-carrier protein] + NADP <=> trans-2,3-Dehydroacyl-[acyl-carrier protein] + NADPH + H+ | cytosol | 1.3.1.10, 1.3.1.104, 1.3.1.39 | aab:A4R43_12615 | -
6-Phospho-Beta-D-Glucosyl-(1->4)-D-Glucose 6-Phosphoglucohydrolase | cellobiose 6-phoshate + H2O <=> beta-D-Glucose + beta-D-Glucose 6-phosphate | cytosol | 3.2.1.86 | pra:PALO_10255 | -
Geranylgeranyl Reductase | NADPH + 5 H+ + Geranylgeranyl diphosphate <=> NADP + Phytyl diphosphate | cytosol | - | ctm:Cabther_A0150 | -
O3-Acetyl-L-serine acetate-lyase (adding hydrogen sulfide) | H2S2O3 + O-Acetyl-L-serine + trdrd <=> Acetate + H+ + Sulfite + L-Cysteine + trdox | cytosol | 2.5.1.47, 2.5.1.49 | pra:PALO_06230 or pfla:Pflav_073950 | -
Citrate Oxaloacetate-Lyase (Forming Acetate From The Pro-S Carboxymethyl Group Of Citrate) | Citrate <=> Acetate + Oxaloacetate | cytosol | 4.1.3.6 | pra:PALO_01395 | -
Hydrogen Sulfide Nadp Oxidoreductase | 3 H2O + NADP + H2S <=> NADPH + 5 H+ + Sulfite | cytosol | - | - | -
O-Succinylhomoserine (Thiol)-Lyase | L-Cysteine + O-Succinyl-L-homoserine => Cystathionine + Succinate + H+ | cytosol | 2.5.1.48 | pra:PALO_08685 | -
protoporphyrinogen oxidase (anaerobic) | 3 Fumarate + ProtoporphyrinogenIX <=> 3 Succinate + Protoporphyrin | cytosol | 1.3.3.4 | - | -
UDP-glucose:ditrans,octacis-undecaprenyl-phosphate glucose phosphotransferase | (2Z,6Z,10Z,14Z,18Z,22Z,26Z,30Z,34E,38E)-3,7,11,15,19,23,27,31,35,39,43-undecamethyltetratetraconta-2,6,10,14,18,22,26,30,34,38,42-undecaen-1-yl phosphate + UDP-glucose <=> alpha-D-Glucopyranosyl-diphospho-ditrans,octacis-undecaprenol + UMP | cytosol | 2.7.8.31 | bxy:BXY_01710 or saci:Sinac_5390 | -
[enzyme]-S-sulfanylcysteine:tRNA-uridine sulfurtransferase(ATP-hydrolysing) | tRNA uridine + C15812 + ATP <=> tRNA containing s2U + C15811 + PPi + AMP | cytosol | 2.8.1.4 | pra:PALO_05350 | -
dTDPglucose 4-epimerase | dTDPglucose <=> dTDP-galactose | cytosol | 5.1.3.2 | pra:PALO_10215 or fil:BN1229_v1_1398 | -
2-dehydro-L-idonate:NADP+ 5-oxidoreductase | 2-Dehydro-D-galactonate + NADP <=> 2,5-diketo-D-gluconate + NADPH + H+ | cytosol | 1.1.1.274 | pra:PALO_00445 | -
Dolichyl-phosphate-D-mannose:protein O-D-mannosyltransferase | Protein serine + Dolichyl phosphate D-mannose <=> O-D-Mannosylprotein + H+ + Dolichyl phosphate | cytosol | 2.4.1.109 | pra:PALO_08165 | -
biotin carboxylase | ATP + H2CO3 + Holo-[carboxylase] <=> Carboxybiotin-carboxyl-carrier protein + ADP + Phosphate + H+ | cytosol | 6.3.4.14 | pra:PALO_02370 | -
Glucose 6-Phosphate Dehydrogenase (G6P-A) | NADP + 6-O-phosphonato-alpha-D-glucopyranose <=> NADPH + H+ + 6-phospho-D-glucono-1-5-lactone | cytosol | 1.1.1.49 | pra:PALO_03170 | -
Protein N6 Octanoyl Lysine Sulfur Sulfurtransferase | 2 S + S-Adenosyl-L-methionine + Protein N6-(octanoyl)lysine <=> Protein N6-(lipoyl)lysine + L-Methionine + H+ + 5'-Deoxyadenosine | cytosol | - | pra:PALO_07365 | -
R05617_c | 14 Farnesylfarnesylgeraniol + 37 1-4-Dihydroxy-2-naphthoate <=> 47 2dmmq7 + 27 CO2 + 14 PPi + 135 H+ | cytosol | - | pra:PALO_01260 | -
ATP:N-acetyl-D-glucosamine 1-phosphotransferase | ATP + N-Acetyl-beta-D-glucosamine <=> 2-acetamido-2-deoxy-1-O-phosphonato-alpha-D-glucopyranose + ADP + H+ | cytosol | 2.7.1.162 | cgrn:4412665_01849 or sgn:SGRA_0649 | -
Histidinol dehydrogenase | H2O + 2 NAD + L-Histidinol <=> 2 NADH + 3 H+ + L-Histidine | cytosol | 1.1.1.23 | pra:PALO_05210 | -
acetyl-CoA:phosphinothricin N-acetyltransferase | L-2-Amino-4-(hydroxymethylphosphinyl)butanoate + Acetyl-CoA <=> N-Acetylphinothricin + CoA + H+ | cytosol | 2.3.1.183 | svc:STVA_27230 | -
B-Ketoacyl Synthetase (Octadecanoate) | 16 NADPH + Acetyl-CoA + 23 H+ + 8 Malonyl-CoA => ocdca + 7 H2O + 16 NADP + 9 CoA + 8 CO2 | cytosol | - | - | -
Lysophospholipase L1 (2-acylglycerophosphotidate, n-C18:0) (periplasm) | 1-octadecanoyl-sn-glycerol 3-phosphate + H2O <=> H+ + Glycerol-3-phosphate + ocdca | cytosol | 3.1.1.5 | - | -
Phosphatidylglycerol synthase (n-C14:0) | CDP-1,2-ditetradecanoylglycerol + Glycerol-3-phosphate <=> Phosphatidylglycerophosphate ditetradecanoyl + CMP | cytosol | 2.7.8.5 | - | -
Lipid composition | 0.005 Phosphatidylglycerophosphate dihexadecanoyl + 0.005 Phosphatidylglycerol dioctadecanoyl + 0.005 Diglucosyl-1,2 dipalmitoylglycerol + 0.005 Diglucosyl-1,2 dimyristoylglycerol + 0.005 Monoglucosyl-1,2 dipalmitoylglycerol + 0.005 Monoglucosyl-1,2 dimyristoylglycerol + 0.005 Phosphatidylglycerophosphate ditetradecanoyl => Lipid | cytosol | - | - | -
Phosphatidylglycerol synthase (n-C16:0) | CDP-1,2-dihexadecanoylglycerol + Glycerol-3-phosphate <=> CMP + Phosphatidylglycerophosphate dihexadecanoyl | cytosol | 2.7.8.5 | - | -
Lysophospholipase L2 (2-acylglycerophosphotidate, n-C14:0) | H2O + 2-tetradecanoyl-sn-glycerol 3-phosphate <=> 2 H+ + Glycerol-3-phosphate + Myristic acid | cytosol | 3.1.1.5 | - | -
Lysophospholipase L2 (2-acylglycerophosphotidate, n-C16:0) | H2O + 2-hexadecanoyl-sn-glycerol 3-phosphate <=> 2 H+ + Glycerol-3-phosphate + Palmitate | cytosol | 3.1.1.5 | - | -
Phospholipase A1 (phosphatidate, n-C16:0) (periplasm) | 1,2-dihexadecanoyl-sn-glycerol 3-phosphate + H2O <=> 2-hexadecanoyl-sn-glycerol 3-phosphate + H+ + Palmitate | cytosol | 3.1.1.32 | - | -
Phospholipase A1 (phosphatidate, n-C14:0) (periplasm) | 1,2-ditetradecanoyl-sn-glycerol 3-phosphate + H2O <=> Myristic acid + 2-tetradecanoyl-sn-glycerol 3-phosphate + H+ | cytosol | 3.1.1.32 | - | -
Phospholipase A2 (phosphatidate, n-C18:0) (periplasm) | 1,2-dioctadecanoyl-sn-glycerol 3-phosphate + H2O <=> 2 H+ + ocdca + 1-octadecanoyl-sn-glycerol 3-phosphate | cytosol | 3.1.1.4 | - | -
palmitoyl-UDP-glucosyltransferase (monoglucosyl) | 1,2-Diacyl-sn-glycerol dihexadecanoyl + UDP-glucose <=> UDP + Monoglucosyl-1,2 dipalmitoylglycerol | cytosol | - | - | -
palmitoyl-UDP-glucosyltransferase (diglucosyl) | UDP-glucose + Monoglucosyl-1,2 dipalmitoylglycerol <=> UDP + Diglucosyl-1,2 dipalmitoylglycerol | cytosol | - | - | -
Sodium Pump | 2 K+ [extracellular] + 3 Na+ [extracellular] + H2O [extracellular] + ATP [cytosol] <=> 2 K+ [cytosol] + 3 Na+ [cytosol] + ADP [cytosol] + Phosphate [cytosol] + H+ [cytosol] | several | 3.6.3.9, 7.2.2.l | - | -
DNA replication | dATP + 0.5 dCTP + TTP + 0.5 dGTP + 4 ATP + H2O => DNA replication + 4 ADP + 4 Phosphate + PPi | cytosol | - | - | -
myristoyl-UDP-glucosyltransferase (monoglucosyl) | 1,2-Diacyl-sn-glycerol ditetradecanoyl + UDP-glucose <=> UDP + Monoglucosyl-1,2 dimyristoylglycerol | cytosol | - | - | -
myristoyl-UDP-glucosyltransferase (diglucosyl) | UDP-glucose + Monoglucosyl-1,2 dimyristoylglycerol <=> UDP + Diglucosyl-1,2 dimyristoylglycerol | cytosol | - | - | -
Peptidoglycan synthesis | Undecaprenyl-diphospho-N-acetylmuramoyl-(N-acetylglucosamine)-L-alanyl-gamma-D-glutamyl-L-lysyl-D-alanyl-D-alanine + Undecaprenyl-diphospho-N-acetylmuramoyl--N-acetylglucosamine-L-ala-D-glu-meso-2-6-diaminopimeloyl-D-ala-D-ala + 4 ATP + H2O => generic peptidoglycan (mass) + Bactoprenyl diphosphate + 0.5 D-Alanine + 4 ADP + 4 Phosphate | cytosol | - | - | -
Gram positive cell wall biosynthesis | 0.05 Teichoic acid + 1.5 generic peptidoglycan (mass) => Cell Wall polymer | cytosol | - | - | -
B-Ketoacyl Synthetase (Palmitate, N-C16:0) | 14 NADPH + Acetyl-CoA + 20 H+ + 7 Malonyl-CoA => 6 H2O + 14 NADP + 8 CoA + 7 CO2 + Palmitate | cytosol | - | - | -
diacylglycerol kinase (n-C16:0) | ATP + 1,2-Diacyl-sn-glycerol dihexadecanoyl <=> ADP + 1,2-dihexadecanoyl-sn-glycerol 3-phosphate | cytosol | 2.7.1.107 | - | -
CDP-Diacylglycerol pyrophostatase (n-C16:0) | CDP-1,2-dihexadecanoylglycerol + H2O <=> CMP + H+ + 1,2-dihexadecanoyl-sn-glycerol 3-phosphate | cytosol | 3.6.1.26 | - | -
CDP-Diacylglycerol pyrophostatase (n-C14:0) | CDP-1,2-ditetradecanoylglycerol + H2O <=> CMP + H+ + 1,2-ditetradecanoyl-sn-glycerol 3-phosphate | cytosol | 3.6.1.26 | - | -
diacylglycerol kinase (n-C14:0) | ATP + 1,2-Diacyl-sn-glycerol ditetradecanoyl <=> ADP + 1,2-ditetradecanoyl-sn-glycerol 3-phosphate | cytosol | 2.7.1.107 | - | -
RNA transcription | 0.5 CTP + 0.5 UTP + 2 ATP + 0.5 GTP + H2O => RNA transcription + 2 ADP + 2 Phosphate + PPi | cytosol | - | - | -
nitrite oxidase | O2 + 2 Nitrite => 2 Nitrate + 2 H+ | cytosol | - | - | -
fatty acid synthase (n-C8:0), lumped reaction | 6 NADPH + Acetyl-CoA + 8 H+ + 3 Malonyl-CoA => octanoate + 2 H2O + 6 NADP + 4 CoA + 3 CO2 | cytosol | - | - | -
fatty acid synthase (n-C10:0) | 2 NADPH + 3 H+ + Malonyl-CoA + octanoate => H2O + 2 NADP + CoA + CO2 + Decanoate | cytosol | - | - | -
Aldehyde Dehydrogenase [Nad(P)+] | (R)-(+)-Citronellal + H2O + NAD <=> Decanoate + NADH | cytosol | 1.2.1.5 | - | -
Cofactor Pool | 0.005 BIOT + 0.005 PAN + 0.005 Pyridoxol + 0.005 Folate + 0.005 Nicotinamide + 0.005 ABEE + 0.005 Riboflavin + 0.005 Thiamin + 0.005 Co2+ + 0.005 Mn2+ + 0.005 Mg + 0.005 Na+ + 0.005 Ca2+ + 0.005 Fe2+ + 0.005 K+ + 0.005 Cl- + 0.005 Acetyl-CoA + 0.0005 CoA + 0.0005 FAD + 0.005 NAD + 0.005 NADH + 0.005 NADP + 0.005 NADPH + 0.005 ATP + 0.005 ADP + 0.5 Phosphate + 0.005 PPi + 0.005 GTP + 0.005 GDP => Cofactor Pool | cytosol | - | - | -
Teichoic acid biosynthesis | N-Acetyl-beta-D-mannosaminyl-1,4-N-acetyl-D- glucosaminyldiphosphoundecaprenol + CDPglycerol => CMP + Teichoic acid | cytosol | - | - | -
alcohol dehydrogenase [NAD(P)+] | NADP + H+ + Fenchyl alcohol <=> NADPH + (R)-(+)-Citronellal | cytosol | 1.1.1.71 | - | -
b-ketoacyl synthetase (n-C14:0) | 12 NADPH + Acetyl-CoA + 17 H+ + 6 Malonyl-CoA => 5 H2O + 12 NADP + 7 CoA + 6 CO2 + Myristic acid | cytosol | - | - | -
CTP:Sedoheptulose 7-phosphate 1-phosphotransferase | CTP + Sedoheptulose7-phosphate <=> H+ + CDP + Sedoheptulose 1,7-bisphosphate | cytosol | 2.7.1.11 | - | -
cardiolipin hydrolase (periplasm, n-C18:0) | cardiolipin tetraoctadecanoyl + H2O <=> 1,2-dioctadecanoyl-sn-glycerol 3-phosphate + Phosphatidylglycerol dioctadecanoyl | cytosol | - | - | -
cardiolipin synthase (periplasmic, n-C18:0) | 2 Phosphatidylglycerol dioctadecanoyl <=> Glycerol + cardiolipin tetraoctadecanoyl | cytosol | - | - | -